Transport, periplasmatic in Bacteroides sp 3 1 19 (part 3 of 3)
Subsystem of AGORA2 Bacteroides sp 3 1 19, a genome-scale metabolic model of Bacteroides sp 3 1 19, version 2.01. It holds 521 reactions.

reaction | equation | compartment | EC | gene rule | PMID
Nitrosochloramphenicol transport, reversible, hypothetical reaction, periplasmatic | Nitrosochloramphenicol [periplasm] <=> Nitrosochloramphenicol [cytosol] | several | - | - | -
Transport of Ammonium ion, periplasmatic | Ammonium [periplasm] <=> Ammonium [cytosol] | several | - | - | -
Ammonium diffusion extracellular to periplasm | Ammonium [extracellular space] <=> Ammonium [periplasm] | several | - | - | -
Nitrite diffusion extracellular to periplasm | Nitrite [extracellular space] <=> Nitrite [periplasm] | several | - | - | -
Nitrate diffusion extracellular to periplasm | Nitrate [extracellular space] <=> Nitrate [periplasm] | several | - | - | -
Nisoldipine (M5) Glucuronide diffusion extracellular to periplasm | Nisoldipine (M5) Glucuronide [extracellular space] <=> Nisoldipine (M5) Glucuronide [periplasm] | several | - | - | -
Nisoldipine (M5) diffusion extracellular to periplasm | Nisoldipine (M5) [extracellular space] <=> Nisoldipine (M5) [periplasm] | several | - | - | -
Norverapamil Glucuronide diffusion extracellular to periplasm | Norverapamil Glucuronide [extracellular space] <=> Norverapamil Glucuronide [periplasm] | several | - | - | -
Norverapamil diffusion extracellular to periplasm | Norverapamil [extracellular space] <=> Norverapamil [periplasm] | several | - | - | -
Nitrazepam, Benzalin, Neozepam diffusion extracellular to periplasm | Nitrazepam, Benzalin, Neozepam [extracellular space] <=> Nitrazepam, Benzalin, Neozepam [periplasm] | several | - | - | -
Nitrazepam transport, reversible, hypothetical reaction, periplasmatic | Nitrazepam, Benzalin, Neozepam [periplasm] <=> Nitrazepam, Benzalin, Neozepam [cytosol] | several | - | - | -
N-Hydroxylated Phenacetin Glucuronide diffusion extracellular to periplasm | N-Hydroxylated Phenacetin Glucuronide [extracellular space] <=> N-Hydroxylated Phenacetin Glucuronide [periplasm] | several | - | - | -
N-Hydroxylated Phenacetin diffusion extracellular to periplasm | N-Hydroxylated Phenacetin [extracellular space] <=> N-Hydroxylated Phenacetin [periplasm] | several | - | - | -
O2 diffusion extracellular to periplasm | O2 [extracellular space] <=> O2 [periplasm] | several | - | - | -
O2 Transport (Diffusion), periplasmatic | O2 [periplasm] <=> O2 [cytosol] | several | - | - | -
O-Desmethylepigalantamine Glucuronide diffusion extracellular to periplasm | O-Desmethylepigalantamine Glucuronide [extracellular space] <=> O-Desmethylepigalantamine Glucuronide [periplasm] | several | - | - | -
O-Desmethylepigalantamine diffusion extracellular to periplasm | O-Desmethylepigalantamine [extracellular space] <=> O-Desmethylepigalantamine [periplasm] | several | - | - | -
O-Desmethylgalantamine Glucuronide diffusion extracellular to periplasm | O-Desmethylgalantamine Glucuronide [extracellular space] <=> O-Desmethylgalantamine Glucuronide [periplasm] | several | - | - | -
O-Desmethylgalantamine diffusion extracellular to periplasm | O-Desmethylgalantamine [extracellular space] <=> O-Desmethylgalantamine [periplasm] | several | - | - | -
Etravarine Monohydroxylated Glucuronide (M7) diffusion extracellular to periplasm | Etravarine Monohydroxylated Glucuronide (M7) [extracellular space] <=> Etravarine Monohydroxylated Glucuronide (M7) [periplasm] | several | - | - | -
Etravarine Monohydroxylated (M1, M2, M3) diffusion extracellular to periplasm | Etravarine Monohydroxylated (M1, M2, M3) [extracellular space] <=> Etravarine Monohydroxylated (M1, M2, M3) [periplasm] | several | - | - | -
Phenobarbital O-Glucuronide diffusion extracellular to periplasm | Phenobarbital O-Glucuronide [extracellular space] <=> Phenobarbital O-Glucuronide [periplasm] | several | - | - | -
P-Hydroxyphenobarbital diffusion extracellular to periplasm | P-Hydroxyphenobarbital [extracellular space] <=> P-Hydroxyphenobarbital [periplasm] | several | - | - | -
Lead diffusion extracellular to periplasm | Lead [extracellular space] <=> Lead [periplasm] | several | - | - | -
Lead (Pb+2) ABC transporter, periplasmatic | ATP [cytosol] + H2O [cytosol] + Lead [cytosol] => ADP [cytosol] + H+ [cytosol] + Lead [periplasm] + phosphate [cytosol] | several | - | - | -
3-(3-Hydroxyphenyl)Propionate Glucuronide diffusion extracellular to periplasm | 3-(3-Hydroxyphenyl)Propionate Glucuronide [extracellular space] <=> 3-(3-Hydroxyphenyl)Propionate Glucuronide [periplasm] | several | - | - | -
p-hydroxyphenylpropionic acid diffusion extracellular to periplasm | p-hydroxyphenylpropionic acid [extracellular space] <=> p-hydroxyphenylpropionic acid [periplasm] | several | - | - | -
Phenacetin Glucuronide diffusion extracellular to periplasm | Phenacetin Glucuronide [extracellular space] <=> Phenacetin Glucuronide [periplasm] | several | - | - | -
Pimelate diffusion extracellular to periplasm | Pimelate [extracellular space] <=> Pimelate [periplasm] | several | - | - | -
pimelate transport via diffusion, reversible, periplasmatic | Pimelate [periplasm] <=> Pimelate [cytosol] | several | - | - | -
phosphate transport via ABC system, periplasmatic | ATP [cytosol] + H2O [cytosol] + phosphate [periplasm] => ADP [cytosol] + H+ [cytosol] + 2 phosphate [cytosol] | several | - | - | -
PIt6b irreversible, periplasmatic | H+ [periplasm] + phosphate [periplasm] => H+ [cytosol] + phosphate [cytosol] | several | - | - | -
PIt7ir, periplasmatic | 3 Sodium [periplasm] + phosphate [periplasm] => 3 Sodium [cytosol] + phosphate [cytosol] | several | - | - | -
hydrogenphosphate diffusion extracellular to periplasm | phosphate [extracellular space] <=> phosphate [periplasm] | several | - | - | -
Propionate transport via proton symport reversible, periplasmatic | H+ [cytosol] + Propionate [cytosol] <=> H+ [periplasm] + Propionate [periplasm] | several | - | - | -
propionate diffusion extracellular to periplasm | Propionate [extracellular space] <=> Propionate [periplasm] | several | - | - | -
Diphosphate export via proton symport, periplasmatic | H+ [cytosol] + Diphosphate [cytosol] => H+ [periplasm] + Diphosphate [periplasm] | several | - | - | -
Diphosphate diffusion extracellular to periplasm | Diphosphate [extracellular space] <=> Diphosphate [periplasm] | several | - | - | -
Probenecid Acyl Beta-D-Glucuronide diffusion extracellular to periplasm | Probenecid Acyl Beta-D-Glucuronide [extracellular space] <=> Probenecid Acyl Beta-D-Glucuronide [periplasm] | several | - | - | -
Probenecid diffusion extracellular to periplasm | Probenecid [extracellular space] <=> Probenecid [periplasm] | several | - | - | -
Prontosil Glucuronide diffusion extracellular to periplasm | Prontosil Glucuronide [extracellular space] <=> Prontosil Glucuronide [periplasm] | several | - | - | -
Prontosil diffusion extracellular to periplasm | Prontosil [extracellular space] <=> Prontosil [periplasm] | several | - | - | -
Propranolol Glucuronide diffusion extracellular to periplasm | Propranolol Glucuronide [extracellular space] <=> Propranolol Glucuronide [periplasm] | several | - | - | -
Propranolol diffusion extracellular to periplasm | Propranolol [extracellular space] <=> Propranolol [periplasm] | several | - | - | -
L-proline diffusion extracellular to periplasm | L-proline [extracellular space] <=> L-proline [periplasm] | several | - | - | -
proline transporter, periplasmatic | Sodium [periplasm] + L-proline [periplasm] <=> Sodium [cytosol] + L-proline [cytosol] | several | - | - | -
Paroxetine Mii Glucuronide diffusion extracellular to periplasm | Paroxetine Mii Glucuronide [extracellular space] <=> Paroxetine Mii Glucuronide [periplasm] | several | - | - | -
Paroxetine Mii diffusion extracellular to periplasm | Paroxetine Mii [extracellular space] <=> Paroxetine Mii [periplasm] | several | - | - | -
Paroxetine Mi Glucuronide diffusion extracellular to periplasm | Paroxetine Mi Glucuronide [extracellular space] <=> Paroxetine Mi Glucuronide [periplasm] | several | - | - | -
Paroxetine Mi diffusion extracellular to periplasm | Paroxetine Mi [extracellular space] <=> Paroxetine Mi [periplasm] | several | - | - | -
Putrescine diffusion extracellular to periplasm | Putrescine [extracellular space] <=> Putrescine [periplasm] | several | - | - | -
Putrescine-ABC transport, periplasmatic | ATP [cytosol] + H2O [cytosol] + Putrescine [periplasm] => ADP [cytosol] + H+ [cytosol] + phosphate [cytosol] + Putrescine [cytosol] | several | 3.6.3.31 | - | -
pitavastatin-glucuronide diffusion extracellular to periplasm | pitavastatin-glucuronide [extracellular space] <=> pitavastatin-glucuronide [periplasm] | several | - | - | -
pitavastatin diffusion extracellular to periplasm | pitavastatin [extracellular space] <=> pitavastatin [periplasm] | several | - | - | -
pravastatin glucuronide diffusion extracellular to periplasm | pravastatin glucuronide [extracellular space] <=> pravastatin glucuronide [periplasm] | several | - | - | -
pravastatin diffusion extracellular to periplasm | pravastatin [extracellular space] <=> pravastatin [periplasm] | several | - | - | -
Pyridoxamine diffusion extracellular to periplasm | Pyridoxamine [extracellular space] <=> Pyridoxamine [periplasm] | several | - | - | -
Transport of Pyridoxamine via Diffusion, periplasmatic | Pyridoxamine [periplasm] <=> Pyridoxamine [cytosol] | several | - | - | -
Pyridoxine diffusion extracellular to periplasm | Pyridoxine [extracellular space] <=> Pyridoxine [periplasm] | several | - | - | -
Transport of Pyridoxine via Diffusion, periplasmatic | Pyridoxine [periplasm] <=> Pyridoxine [cytosol] | several | - | - | -
Pyridoxal diffusion extracellular to periplasm | Pyridoxal [extracellular space] <=> Pyridoxal [periplasm] | several | - | - | -
Transport of Pyridoxal , periplasmatic | Pyridoxal [periplasm] <=> Pyridoxal [cytosol] | several | - | - | -
Lactam N-Glucuronide Of R406 diffusion extracellular to periplasm | Lactam N-Glucuronide Of R406 [extracellular space] <=> Lactam N-Glucuronide Of R406 [periplasm] | several | - | - | -
R406 diffusion extracellular to periplasm | R406 [extracellular space] <=> R406 [periplasm] | several | - | - | -
Glucuronide R529 diffusion extracellular to periplasm | Glucuronide R529 [extracellular space] <=> Glucuronide R529 [periplasm] | several | - | - | -
R529 diffusion extracellular to periplasm | R529 [extracellular space] <=> R529 [periplasm] | several | - | - | -
R788 (Fostamatinib) diffusion extracellular to periplasm | R788 (Fostamatinib) [extracellular space] <=> R788 (Fostamatinib) [periplasm] | several | - | - | -
regorafenib-N-?î?Ö-glucuronide diffusion extracellular to periplasm | regorafenib-N-ß-glucuronide [extracellular space] <=> regorafenib-N-ß-glucuronide [periplasm] | several | - | - | -
Regorafenib diffusion extracellular to periplasm | Regorafenib [extracellular space] <=> Regorafenib [periplasm] | several | - | - | -
Repaglinide Acyl-Beta-D-Glucuronide diffusion extracellular to periplasm | Repaglinide Acyl-Beta-D-Glucuronide [extracellular space] <=> Repaglinide Acyl-Beta-D-Glucuronide [periplasm] | several | - | - | -
Repaglinide diffusion extracellular to periplasm | Repaglinide [extracellular space] <=> Repaglinide [periplasm] | several | - | - | -
L-Rhamnose diffusion extracellular to periplasm | L-Rhamnose [extracellular space] <=> L-Rhamnose [periplasm] | several | - | - | -
L-rhamnose transport via proton symport, periplasmatic | H+ [periplasm] + L-Rhamnose [periplasm] <=> H+ [cytosol] + L-Rhamnose [cytosol] | several | - | - | -
SKF 104557 Carbamyl Glucuronide diffusion extracellular to periplasm | SKF 104557 Carbamyl Glucuronide [extracellular space] <=> SKF 104557 Carbamyl Glucuronide [periplasm] | several | - | - | -
SKF 104557  (N-Despropyl Ropinirole) diffusion extracellular to periplasm | SKF 104557 (N-Despropyl Ropinirole) [extracellular space] <=> SKF 104557 (N-Despropyl Ropinirole) [periplasm] | several | - | - | -
SKF 96990 Glucuronide diffusion extracellular to periplasm | SKF 96990 Glucuronide [extracellular space] <=> SKF 96990 Glucuronide [periplasm] | several | - | - | -
SKF 96990 diffusion extracellular to periplasm | SKF 96990 [extracellular space] <=> SKF 96990 [periplasm] | several | - | - | -
SKF 89124 Glucuronide diffusion extracellular to periplasm | SKF 89124 Glucuronide [extracellular space] <=> SKF 89124 Glucuronide [periplasm] | several | - | - | -
Hydroxy Ropinirole diffusion extracellular to periplasm | Hydroxy Ropinirole [extracellular space] <=> Hydroxy Ropinirole [periplasm] | several | - | - | -
rosuvastatin-glucuronide diffusion extracellular to periplasm | rosuvastatin-glucuronide [extracellular space] <=> rosuvastatin-glucuronide [periplasm] | several | - | - | -
rosuvastatin diffusion extracellular to periplasm | rosuvastatin [extracellular space] <=> rosuvastatin [periplasm] | several | - | - | -
R-6-Hydroxywarfarin Glucuronate diffusion extracellular to periplasm | R-6-Hydroxywarfarin Glucuronate [extracellular space] <=> R-6-Hydroxywarfarin Glucuronate [periplasm] | several | - | - | -
R-6-Hydroxywarfarin diffusion extracellular to periplasm | R-6-Hydroxywarfarin [extracellular space] <=> R-6-Hydroxywarfarin [periplasm] | several | - | - | -
R-7-Hydroxy Warfarin Glucuronate diffusion extracellular to periplasm | R-7-Hydroxy Warfarin Glucuronate [extracellular space] <=> R-7-Hydroxy Warfarin Glucuronate [periplasm] | several | - | - | -
R-7-Hydroxywarfarin diffusion extracellular to periplasm | R-7-Hydroxywarfarin [extracellular space] <=> R-7-Hydroxywarfarin [periplasm] | several | - | - | -
R-8-Hydroxywarfarin Glucuronate diffusion extracellular to periplasm | R-8-Hydroxywarfarin Glucuronate [extracellular space] <=> R-8-Hydroxywarfarin Glucuronate [periplasm] | several | - | - | -
R-8-Hydroxywarfarin diffusion extracellular to periplasm | R-8-Hydroxywarfarin [extracellular space] <=> R-8-Hydroxywarfarin [periplasm] | several | - | - | -
Sb-611855 (Intermediate Of M3) diffusion extracellular to periplasm | Sb-611855 (Intermediate Of M3) [extracellular space] <=> Sb-611855 (Intermediate Of M3) [periplasm] | several | - | - | -
Sb_Y (Intermediate Of M4) diffusion extracellular to periplasm | Sb_Y (Intermediate Of M4) [extracellular space] <=> Sb_Y (Intermediate Of M4) [periplasm] | several | - | - | -
SCH 488128 diffusion extracellular to periplasm | SCH 488128 [extracellular space] <=> SCH 488128 [periplasm] | several | - | - | -
SCH 57871 Glucuronide diffusion extracellular to periplasm | SCH 57871 Glucuronide [extracellular space] <=> SCH 57871 Glucuronide [periplasm] | several | - | - | -
SCH 57871 diffusion extracellular to periplasm | SCH 57871 [extracellular space] <=> SCH 57871 [periplasm] | several | - | - | -
Nw 1689 Acyl Glucuronide diffusion extracellular to periplasm | Nw 1689 Acyl Glucuronide [extracellular space] <=> Nw 1689 Acyl Glucuronide [periplasm] | several | - | - | -
Nw 1689 (N-Dealkylated Safinamide) diffusion extracellular to periplasm | Nw 1689 (N-Dealkylated Safinamide) [extracellular space] <=> Nw 1689 (N-Dealkylated Safinamide) [periplasm] | several | - | - | -
Sulfathiazole Glucuronide diffusion extracellular to periplasm | Sulfathiazole Glucuronide [extracellular space] <=> Sulfathiazole Glucuronide [periplasm] | several | - | - | -
Sulfathiazole diffusion extracellular to periplasm | Sulfathiazole [extracellular space] <=> Sulfathiazole [periplasm] | several | - | - | -
simvastatin-acyl-glucuronide diffusion extracellular to periplasm | simvastatin-acyl-glucuronide [extracellular space] <=> simvastatin-acyl-glucuronide [periplasm] | several | - | - | -
2-Sulfamoylacetylphenol Glucuronide diffusion extracellular to periplasm | 2-Sulfamoylacetylphenol Glucuronide [extracellular space] <=> 2-Sulfamoylacetylphenol Glucuronide [periplasm] | several | - | - | -
2-Sulfamoylacetylphenol diffusion extracellular to periplasm | 2-Sulfamoylacetylphenol [extracellular space] <=> 2-Sulfamoylacetylphenol [periplasm] | several | - | - | -
simvastatin dihydroxy acid form diffusion extracellular to periplasm | simvastatin dihydroxy acid form [extracellular space] <=> simvastatin dihydroxy acid form [periplasm] | several | - | - | -
SN38 glucuronide diffusion extracellular to periplasm | SN38 glucuronide [extracellular space] <=> SN38 glucuronide [periplasm] | several | - | - | -
SN-38 diffusion extracellular to periplasm | SN-38 [extracellular space] <=> SN-38 [periplasm] | several | - | - | -
sulfate diffusion extracellular to periplasm | sulfate [extracellular space] <=> sulfate [periplasm] | several | - | - | -
sulfate transport in via proton symport, periplasmatic | H+ [periplasm] + sulfate [periplasm] <=> H+ [cytosol] + sulfate [cytosol] | several | - | - | -
Spermidine diffusion extracellular to periplasm | Spermidine [extracellular space] <=> Spermidine [periplasm] | several | - | - | -
spermidine transport via ABC system, periplasmatic | ATP [cytosol] + H2O [cytosol] + Spermidine [periplasm] => ADP [cytosol] + H+ [cytosol] + phosphate [cytosol] + Spermidine [cytosol] | several | 3.6.3.31 | - | -
Sulfinpyrazone Glucuronide diffusion extracellular to periplasm | Sulfinpyrazone Glucuronide [extracellular space] <=> Sulfinpyrazone Glucuronide [periplasm] | several | - | - | -
Sulfinpyrazone Sulfone Glucuronide diffusion extracellular to periplasm | Sulfinpyrazone Sulfone Glucuronide [extracellular space] <=> Sulfinpyrazone Sulfone Glucuronide [periplasm] | several | - | - | -
Sulfinpyrazone Sulfone diffusion extracellular to periplasm | Sulfinpyrazone Sulfone [extracellular space] <=> Sulfinpyrazone Sulfone [periplasm] | several | - | - | -
Sulfinpyrazone diffusion extracellular to periplasm | Sulfinpyrazone [extracellular space] <=> Sulfinpyrazone [periplasm] | several | - | - | -
Sorivudine diffusion extracellular to periplasm | Sorivudine [extracellular space] <=> Sorivudine [periplasm] | several | - | - | -
Sorivudine transport in via proton symport, periplasmatic | H+ [periplasm] + Sorivudine [periplasm] => H+ [cytosol] + Sorivudine [cytosol] | several | - | - | -
Sitagliptin M3 (Ether Glucuronide Conjugate Of A Hydroxylated Derivative) diffusion extracellular to periplasm | Sitagliptin M3 (Ether Glucuronide Conjugate Of A Hydroxylated Derivative) [extracellular space] <=> Sitagliptin M3 (Ether Glucuronide Conjugate Of A Hydroxylated Derivative) [periplasm] | several | - | - | -
Sitagliptin M4 (N-Carbomyl Glucuronide Conjugate) diffusion extracellular to periplasm | Sitagliptin M4 (N-Carbomyl Glucuronide Conjugate) [extracellular space] <=> Sitagliptin M4 (N-Carbomyl Glucuronide Conjugate) [periplasm] | several | - | - | -
Sitagliptin diffusion extracellular to periplasm | Sitagliptin [extracellular space] <=> Sitagliptin [periplasm] | several | - | - | -
Stachyose diffusion extracellular to periplasm | Stachyose [extracellular space] <=> Stachyose [periplasm] | several | - | - | -
stachyose transport via ABC system (import), periplasmatic | ATP [cytosol] + H2O [cytosol] + Stachyose [periplasm] => ADP [cytosol] + H+ [cytosol] + phosphate [cytosol] + Stachyose [cytosol] | several | - | - | -
Succinate diffusion extracellular to periplasm | Succinate [extracellular space] <=> Succinate [periplasm] | several | - | - | -
succinate transport via proton symport, periplasmatic | H+ [periplasm] + Succinate [periplasm] <=> H+ [cytosol] + Succinate [cytosol] | several | - | - | -
S-4-Hydroxywarfarin Glucuronate diffusion extracellular to periplasm | S-4-Hydroxywarfarin Glucuronate [extracellular space] <=> S-4-Hydroxywarfarin Glucuronate [periplasm] | several | - | - | -
S-4-Hydroxywarfarin diffusion extracellular to periplasm | S-4-Hydroxywarfarin [extracellular space] <=> S-4-Hydroxywarfarin [periplasm] | several | - | - | -
S-6-Hydroxywarfarin Glucuronate diffusion extracellular to periplasm | S-6-Hydroxywarfarin Glucuronate [extracellular space] <=> S-6-Hydroxywarfarin Glucuronate [periplasm] | several | - | - | -
S-6-Hydroxywarfarin diffusion extracellular to periplasm | S-6-Hydroxywarfarin [extracellular space] <=> S-6-Hydroxywarfarin [periplasm] | several | - | - | -
N-(2-Methyl-3-Chlorophenyl)-Anthranilic Acid diffusion extracellular to periplasm | N-(2-Methyl-3-Chlorophenyl)-Anthranilic Acid [extracellular space] <=> N-(2-Methyl-3-Chlorophenyl)-Anthranilic Acid [periplasm] | several | - | - | -
Taurine diffusion extracellular to periplasm | Taurine [extracellular space] <=> Taurine [periplasm] | several | - | - | -
taurine transport via ABC system, periplasmatic | ATP [cytosol] + H2O [cytosol] + Taurine [periplasm] => ADP [cytosol] + H+ [cytosol] + phosphate [cytosol] + Taurine [cytosol] | several | 3.6.3.36 | - | -
Taurocholate diffusion extracellular to periplasm | taurocholate [extracellular space] <=> taurocholate [periplasm] | several | - | - | -
taurochenodeoxycholate diffusion extracellular to periplasm | taurochenodeoxycholate [extracellular space] <=> taurochenodeoxycholate [periplasm] | several | - | - | -
Troglitazone Glucuronide diffusion extracellular to periplasm | Troglitazone Glucuronide [extracellular space] <=> Troglitazone Glucuronide [periplasm] | several | - | - | -
Troglitazone diffusion extracellular to periplasm | Troglitazone [extracellular space] <=> Troglitazone [periplasm] | several | - | - | -
thiomethyl-sulphoxide-conjugate-acetaminophen diffusion extracellular to periplasm | thiomethyl-sulphoxide-conjugate-acetaminophen [extracellular space] <=> thiomethyl-sulphoxide-conjugate-acetaminophen [periplasm] | several | - | - | -
Thymidine diffusion extracellular to periplasm | Thymidine [extracellular space] <=> Thymidine [periplasm] | several | - | - | -
Thymidine Transport in via Proton Symport Reversible, periplasmatic | H+ [periplasm] + Thymidine [periplasm] <=> H+ [cytosol] + Thymidine [cytosol] | several | - | - | -
Tolfenamic Acid 1A diffusion extracellular to periplasm | Tolfenamic Acid 1A [extracellular space] <=> Tolfenamic Acid 1A [periplasm] | several | - | - | -
Tolfenamic Acid 1B diffusion extracellular to periplasm | Tolfenamic Acid 1B [extracellular space] <=> Tolfenamic Acid 1B [periplasm] | several | - | - | -
Tolfenamic Acid 1X diffusion extracellular to periplasm | Tolfenamic Acid 1X [extracellular space] <=> Tolfenamic Acid 1X [periplasm] | several | - | - | -
Tolfenamic Acid 2A diffusion extracellular to periplasm | Tolfenamic Acid 2A [extracellular space] <=> Tolfenamic Acid 2A [periplasm] | several | - | - | -
Tolfenamic Acid 2 diffusion extracellular to periplasm | Tolfenamic Acid 2 [extracellular space] <=> Tolfenamic Acid 2 [periplasm] | several | - | - | -
Tolfenamic Acid 3 diffusion extracellular to periplasm | Tolfenamic Acid 3 [extracellular space] <=> Tolfenamic Acid 3 [periplasm] | several | - | - | -
Tolfenamic Acid 4 diffusion extracellular to periplasm | Tolfenamic Acid 4 [extracellular space] <=> Tolfenamic Acid 4 [periplasm] | several | - | - | -
N-(2-Hydroxymethyl-3-Chlorophenyl)-Anthranilic Acid  diffusion extracellular to periplasm | N-(2-Hydroxymethyl-3-Chlorophenyl)-Anthranilic Acid [extracellular space] <=> N-(2-Hydroxymethyl-3-Chlorophenyl)-Anthranilic Acid [periplasm] | several | - | - | -
N-(2-Hydroxymethyl-3-Chloro-4-Hydroxyphenyl)-Anthranilic Acid  diffusion extracellular to periplasm | N-(2-Hydroxymethyl-3-Chloro-4-Hydroxyphenyl)-Anthranilic Acid [extracellular space] <=> N-(2-Hydroxymethyl-3-Chloro-4-Hydroxyphenyl)-Anthranilic Acid [periplasm] | several | - | - | -
N-(2-Formyl-3-Chlorophenyl) Anthranilic Acid  diffusion extracellular to periplasm | N-(2-Formyl-3-Chlorophenyl) Anthranilic Acid [extracellular space] <=> N-(2-Formyl-3-Chlorophenyl) Anthranilic Acid [periplasm] | several | - | - | -
Tolfenamic Acid M4A diffusion extracellular to periplasm | Tolfenamic Acid M4A [extracellular space] <=> Tolfenamic Acid M4A [periplasm] | several | - | - | -
N-(2-Methyl-3- Chloro-4-Hydroxyphenyl)-Anthranilic Acid  diffusion extracellular to periplasm | N-(2-Methyl-3- Chloro-4-Hydroxyphenyl)-Anthranilic Acid [extracellular space] <=> N-(2-Methyl-3- Chloro-4-Hydroxyphenyl)-Anthranilic Acid [periplasm] | several | - | - | -
Tolfenamic Acid M5A diffusion extracellular to periplasm | Tolfenamic Acid M5A [extracellular space] <=> Tolfenamic Acid M5A [periplasm] | several | - | - | -
Tolfenamic Acid M5B diffusion extracellular to periplasm | Tolfenamic Acid M5B [extracellular space] <=> Tolfenamic Acid M5B [periplasm] | several | - | - | -
N-(2-Methyl-3-Chloro-5-Hydroxyphenyl)-Anthranilic Acid  diffusion extracellular to periplasm | N-(2-Methyl-3-Chloro-5-Hydroxyphenyl)-Anthranilic Acid [extracellular space] <=> N-(2-Methyl-3-Chloro-5-Hydroxyphenyl)-Anthranilic Acid [periplasm] | several | - | - | -
N-(2-Carboxy-3-Chlorophenyl)-Anthranilic Acid  diffusion extracellular to periplasm | N-(2-Carboxy-3-Chlorophenyl)-Anthranilic Acid [extracellular space] <=> N-(2-Carboxy-3-Chlorophenyl)-Anthranilic Acid [periplasm] | several | - | - | -
N-(2-Methyl-3-Chloro-4-Metoxyphenyl)-Anthranilic Acid  diffusion extracellular to periplasm | N-(2-Methyl-3-Chloro-4-Metoxyphenyl)-Anthranilic Acid [extracellular space] <=> N-(2-Methyl-3-Chloro-4-Metoxyphenyl)-Anthranilic Acid [periplasm] | several | - | - | -
Tolfenamic Acid diffusion extracellular to periplasm | Tolfenamic Acid [extracellular space] <=> Tolfenamic Acid [periplasm] | several | - | - | -
Telmisartan Glucuronide diffusion extracellular to periplasm | Telmisartan Glucuronide [extracellular space] <=> Telmisartan Glucuronide [periplasm] | several | - | - | -
Telmisartan diffusion extracellular to periplasm | Telmisartan [extracellular space] <=> Telmisartan [periplasm] | several | - | - | -
thiomethyl-conjugate-acetaminophen diffusion extracellular to periplasm | thiomethyl-conjugate-acetaminophen [extracellular space] <=> thiomethyl-conjugate-acetaminophen [periplasm] | several | - | - | -
Tolcapone N-Acetyl Amino Glucuronide diffusion extracellular to periplasm | Tolcapone N-Acetyl Amino Glucuronide [extracellular space] <=> Tolcapone N-Acetyl Amino Glucuronide [periplasm] | several | - | - | -
Tolcapone N-Acetyl Amino Metabolite diffusion extracellular to periplasm | Tolcapone N-Acetyl Amino Metabolite [extracellular space] <=> Tolcapone N-Acetyl Amino Metabolite [periplasm] | several | - | - | -
Tolcapone Amine Glucuronide diffusion extracellular to periplasm | Tolcapone Amine Glucuronide [extracellular space] <=> Tolcapone Amine Glucuronide [periplasm] | several | - | - | -
Tolcapone Amine Derivative diffusion extracellular to periplasm | Tolcapone Amine Derivative [extracellular space] <=> Tolcapone Amine Derivative [periplasm] | several | - | - | -
Tolcapone 3-Beta-D-Glucuronide diffusion extracellular to periplasm | Tolcapone 3-Beta-D-Glucuronide [extracellular space] <=> Tolcapone 3-Beta-D-Glucuronide [periplasm] | several | - | - | -
Tolcapone?Ñ?è diffusion extracellular to periplasm | Tolcapone [extracellular space] <=> Tolcapone [periplasm] | several | - | - | -
Tempol Hydroxylamine diffusion extracellular to periplasm | Tempol Hydroxylamine [extracellular space] <=> Tempol Hydroxylamine [periplasm] | several | - | - | -
Tempol 1-O-Glucuronide And 4-O-Glucoside diffusion extracellular to periplasm | Tempol 1-O-Glucuronide And 4-O-Glucoside [extracellular space] <=> Tempol 1-O-Glucuronide And 4-O-Glucoside [periplasm] | several | - | - | -
Tempol 4-O-Glucuronide diffusion extracellular to periplasm | Tempol 4-O-Glucuronide [extracellular space] <=> Tempol 4-O-Glucuronide [periplasm] | several | - | - | -
Tempol 4-O-Glucoside diffusion extracellular to periplasm | Tempol 4-O-Glucoside [extracellular space] <=> Tempol 4-O-Glucoside [periplasm] | several | - | - | -
thiomethyl-sulphoxide-acetaminophen-glucuronide diffusion extracellular to periplasm | thiomethyl-sulphoxide-acetaminophen-glucuronide [extracellular space] <=> thiomethyl-sulphoxide-acetaminophen-glucuronide [periplasm] | several | - | - | -
Uridine diffusion extracellular to periplasm | Uridine [extracellular space] <=> Uridine [periplasm] | several | - | - | -
Uridine Transport in via Proton Symport Reversible, periplasmatic | H+ [periplasm] + Uridine [periplasm] <=> H+ [cytosol] + Uridine [cytosol] | several | - | - | -
L-valine diffusion extracellular to periplasm | L-valine [extracellular space] <=> L-valine [periplasm] | several | - | - | -
L-valine reversible transport via proton symport, periplasmatic | H+ [periplasm] + L-valine [periplasm] <=> H+ [cytosol] + L-valine [cytosol] | several | - | - | -
Xanthine diffusion extracellular to periplasm | Xanthine [extracellular space] <=> Xanthine [periplasm] | several | - | - | -
xanthine transport in via proton symport, periplasmatic | H+ [periplasm] + Xanthine [periplasm] => H+ [cytosol] + Xanthine [cytosol] | several | - | - | -
aldehydo-D-xylose diffusion extracellular to periplasm | aldehydo-D-xylose [extracellular space] <=> aldehydo-D-xylose [periplasm] | several | - | - | -
D-Xylose Reversible Transport, periplasmatic | aldehydo-D-xylose [periplasm] <=> aldehydo-D-xylose [cytosol] | several | - | - | -
Zinc diffusion extracellular to periplasm | Zinc [extracellular space] <=> Zinc [periplasm] | several | - | - | -
zinc transport via ABC system, periplasmatic | ATP [cytosol] + H2O [cytosol] + Zinc [periplasm] => ADP [cytosol] + H+ [cytosol] + phosphate [cytosol] + Zinc [cytosol] | several | 3.6.3.5 | - | -